PWY-8148 in an organism or community that the file does not name
Subsystem of agita_genomic (mishakula-group/Dechloromonas_agitata_GSM), a genome-scale metabolic model of an organism or community that the file does not name. It holds 6 reactions and 1 gene.

1. ATP:NAD+ 2'-phosphotransferase (NADK), EC 2.7.1.23
   ATP-c0 + NAD-c0 → H+-c0 + ADP-c0 + NADP-c0  (cytosol)
   Genes: NZ_KI912532_1_42194_41334

2. NAD kinase (GTP) (rxn10056_c0), EC 2.7.1.23
   NAD-c0 + GTP-c0 → H+-c0 + NADP-c0 + GDP-c0  (cytosol)
   Genes: NZ_KI912532_1_42194_41334

3. NAD kinase (dATP) (rxn10057_c0), EC 2.7.1.23
   NAD-c0 + dATP-c0 → H+-c0 + NADP-c0 + dADP-c0  (cytosol)
   Genes: NZ_KI912532_1_42194_41334

4. NAD kinase (dGTP) (rxn10058_c0), EC 2.7.1.23
   NAD-c0 + dGTP-c0 → H+-c0 + NADP-c0 + dGDP-c0  (cytosol)
   Genes: NZ_KI912532_1_42194_41334

5. NAD kinase (dCTP) (rxn10059_c0), EC 2.7.1.23
   NAD-c0 + dCTP-c0 → H+-c0 + NADP-c0 + dCDP-c0  (cytosol)
   Genes: NZ_KI912532_1_42194_41334

6. NAD kinase (dTTP) (rxn10060_c0), EC 2.7.1.23
   NAD-c0 + TTP-c0 → H+-c0 + NADP-c0 + dTDP-c0  (cytosol)
   Genes: NZ_KI912532_1_42194_41334